Acarbose and validamycin biosynthesis - Synechococcus sp. CBW1002
KEGG pathway synz00525
Organism: Synechococcus sp. CBW1002 (Prokaryotes > Bacteria > Cyanobacteriota > Synechococcus)
Projected from a reference pathway through KEGG orthologs, so not all of it need apply to this organism.
Only part of this genome's gene assignments is listed here.
Class: Metabolism > Biosynthesis of other secondary metabolites

Reactions:
* D-Glucose 1-phosphate => dTDP-glucose. dTTP + D-Glucose 1-phosphate <=> Diphosphate + dTDP-glucose (R02328, EC 2.7.7.24). Catalysed by glucose-1-phosphate thymidylyltransferase: rfbA (H8F24_01095).
* dTDP-glucose => dTDP-4-oxo-6-deoxy-D-glucose. dTDP-glucose <=> dTDP-4-oxo-6-deoxy-D-glucose + H2O (R06513, EC 4.2.1.46). Catalysed by dTDP-glucose 4,6-dehydratase: rfbB (H8F24_01085).
